Pathway: Vancomycin resistance - Borreliella burgdorferi N40
KEGG pathway bbn01502
Organism: Borreliella burgdorferi N40 (Prokaryotes > Bacteria > Spirochaetota > Borreliella)
Projected from a reference pathway through KEGG orthologs, so not all of it need apply to this organism.
Class: Human Diseases > Drug resistance: antimicrobial

Genes
BbuN40_0200: D-alanine--D-alanine ligase [K01921; EC 6.3.2.4]
alr (BbuN40_0160): alanine racemase [K01775; EC 5.1.1.1]
BbuN40_0304: UDP-N-acetylmuramoyl-tripeptide--D-alanyl-D-alanine ligase [K01929; EC 6.3.2.10]
mraY (BbuN40_0303): phospho-N-acetylmuramoyl-pentapeptide-transferase [K01000; EC 2.7.8.13]
murG (BbuN40_0767): undecaprenyldiphospho-muramoylpentapeptide beta-N-acetylglucosaminyltransferase [K02563; EC 2.4.1.227]
BbuN40_0582: carboxypeptidase, putative [K07260; EC 3.4.17.14]
